Galactose metabolism in Salmonella enterica subsp enterica serovar Newport str CVM 19443
Subsystem of AGORA2 Salmonella enterica subsp enterica serovar Newport str CVM 19443, a genome-scale metabolic model of Salmonella enterica subsp enterica serovar Newport str CVM 19443, version 2.01. It holds 12 reactions and 19 genes.

reaction | equation | compartment | EC | gene rule | PMID
GAL6PI: galactose-6-phosphate isomerase | 6-Phospho-D-galactose <=> D-Tagatose 6-phosphate | cytosol | 5.3.1.26 | SEEN443_RS28045 or WP_000151691.1 | -
GLTPD: Galactitol-1-phosphate dehydrogenase | Galactitol 1-phosphate + NAD+ <=> H+ + NADH + D-Tagatose 6-phosphate | cytosol | 1.1.1.251 | (WP_000844173.1 or SEEN443_RS43920) or (WP_000844173.1 or SEEN443_RS43920) | -
GALCTND: galactonate dehydratase | D-Galactonate => 2-Dehydro-3-deoxy-D-galactonate + H2O | cytosol | 4.2.1.6 | (WP_000704739.1 or SEEN443_RS38185) or (WP_000704739.1 or SEEN443_RS38185) | -
DDGALK: 2-dehydro-3-deoxygalactonokinase | 2-Dehydro-3-deoxy-D-galactonate + ATP => 2-Dehydro-3-deoxy-D-galactonate 6-phosphate + ADP + H+ | cytosol | 2.7.1.58 | SEEN443_RS38195 | -
DDPGALA: 2-dehydro-3-deoxy-6-phosphogalactonate aldolase | 2-Dehydro-3-deoxy-D-galactonate 6-phosphate <=> Glyceraldehyde 3-phosphate + Pyruvate | cytosol | 4.1.2.21 | SEEN443_RS38190 or SEEN443_RS43675 | -
GALK: Galactokinase | ATP + D-Galactose => ADP + D-galactopyranose 1-phosphate + H+ | cytosol | 2.7.1.6 | WP_001049361.1 or SEEN443_RS25925 | -
GALT: Galactose-1-Phosphate Uridylyltransferase | D-galactopyranose 1-phosphate + H+ + UTP <=> Diphosphate + UDP-D-galactose(2-) | cytosol | 2.7.7.10, 2.7.7.64 | WP_000187473.1 or SEEN443_RS25920 | -
UDPG4E: UDPglucose 4-Epimerase | UDPglucose <=> UDP-D-galactose(2-) | cytosol | 5.1.3.2 | WP_001265427.1 or SEEN443_RS25915 | -
UGLT: UDPglucose-Hexose-1-Phosphate Uridylyltransferase | D-galactopyranose 1-phosphate + UDPglucose <=> D-Glucose 1-phosphate + UDP-D-galactose(2-) | cytosol | 2.7.7.12 | - | -
GALU: UTP-Glucose-1-Phosphate Uridylyltransferase | D-Glucose 1-phosphate + H+ + UTP <=> Diphosphate + UDPglucose | cytosol | 2.7.7.9 | SEEN443_RS35185 or WP_000729450.1 or SEEN443_RS33460 | -
GTLPOR: galactitol-1-phosphate:NAD+ oxidoreductase | Galactitol 1-phosphate + NAD+ <=> L-Tagatose 6-phosphate + NADH | cytosol | - | WP_000844173.1 or SEEN443_RS43920 | -
LHAH: 1,4-Lactone hydroxyacylhydrolase | 1,4-Lactone + H2O <=> 4-Hydroxyacid + H+ | cytosol | - | WP_000560527.1 | -